12842 (SBRG/Pseudomonas_putida_GEMs): Transport, extracellular
Organism: an organism or community that the file does not name
3 reactions.
The model file names no subsystems; reactions are grouped by the subsystem or pathway that their identifiers have in BiGG, VMH, KEGG or MetaCyc, so a group may be only a fragment of its pathway.

1. 2 hydroxybutyrate cotransport with proton
   2 Hydroxybutyrate [extracellular space] + H+ [extracellular space] ⇌ 2 Hydroxybutyrate [cytosol] + H+ [cytosol]

2. L sorbose reversible transport
   L Sorbose [extracellular space] ⇌ L Sorbose [cytosol]

3. D xylose reversible transport
   D-Xylose [extracellular space] ⇌ D-Xylose [cytosol]